# Cardiolipin Biosynthesis CL(i-14:0/i-15:0/i-17:0/a-25:0) (SMP0062824, PW063780)

Organism: Homo sapiens
Category: Disease

## Description
Cardiolipin (CL) is an important component of the inner mitochondrial membrane where it constitutes about 20% of the total lipid composition. It is essential for the optimal function of numerous enzymes that are involved in mitochondrial energy metabolism. (Wikipedia) Cardiolipin biosynthesis occurs mainly in the mitochondria, but there also exists an alternative synthesis route for CDP-diacylglycerol that takes place in the endoplasmic reticulum. This second route may supplement this pathway. All membrane-localized enzymes are coloured dark green in the image. First, dihydroxyacetone phosphate (or glycerone phosphate) from glycolysis is used by the cytosolic enzyme glycerol-3-phosphate dehydrogenase [NAD(+)] to synthesize sn-glycerol 3-phosphate. Second, the mitochondrial outer membrane enzyme glycerol-3-phosphate acyltransferase esterifies an acyl-group to the sn-1 position of sn-glycerol 3-phosphate to form 1-acyl-sn-glycerol 3-phosphate (lysophosphatidic acid or LPA). Third, the enzyme 1-acyl-sn-glycerol-3-phosphate acyltransferase converts LPA into phosphatidic acid (PA or 1,2-diacyl-sn-glycerol 3-phosphate) by esterifying an acyl-group to the sn-2 position of the glycerol backbone. PA is then transferred to the inner mitochondrial membrane to continue cardiolipin synthesis. Fourth, magnesium-dependent phosphatidate cytidylyltransferase catalyzes the conversion of PA into CDP-diacylglycerol. Fifth, CDP-diacylglycerol--glycerol-3-phosphate 3-phosphatidyltransferase synthesizes phosphatidylglycerophosphate (PGP). Sixth, phosphatidylglycerophosphatase and protein-tyrosine phosphatase dephosphorylates PGP to form phosphatidylglycerol (PG). Last, cardiolipin synthase catalyzes the synthesis of cardiolipin by transferring a phosphatidyl group from a second CDP-diacylglycerol to PG. It requires a divalent metal cation cofactor. Newly synthesized cardiolipins undergo remodeling, a process carried out by the enzyme tafazzin. A mutated tafazzin gene disrupts this post-synthetic remodeling and causes Barth syndrome (BTHS), an X-linked human disease (PMID: 16973164). BTHS patients seem to lack acyl specificity and consequently, many potential cardiolipin species can exist (PMID: 16226238).

## Reactions and transport
1. NADH + Dihydroxyacetone phosphate + Hydrogen Ion => NAD + Glycerol 3-phosphate; enzyme: Glycerol-3-phosphate dehydrogenase [NAD(+)], cytoplasmic (GPD1)
2. Isotetradecanoyl-CoA + Glycerol 3-phosphate => Coenzyme A + LPA(i-14:0/0:0); enzyme: Glycerol-3-phosphate acyltransferase 1, mitochondrial (GPAM)
3. LPA(i-14:0/0:0) + Isopentadecanoyl-CoA => Coenzyme A + PA(i-14:0/i-15:0); enzyme: 1-acyl-sn-glycerol-3-phosphate acyltransferase epsilon (AGPAT5)
4. Cytidine triphosphate + PA(i-14:0/i-15:0) => CDP-DG(i-14:0/i-15:0) + Pyrophosphate; enzyme: Phosphatidate cytidylyltransferase 2 (CDS2); EC 2.7.7.41
5. CDP-DG(i-14:0/i-15:0) + Glycerol 3-phosphate => PGP(i-14:0/i-15:0) + Cytidine monophosphate; enzyme: CDP-diacylglycerol--glycerol-3-phosphate 3-phosphatidyltransferase, mitochondrial (PGS1); EC 2.7.8.5
6. PGP(i-14:0/i-15:0) + Water => PG(i-14:0/i-15:0) + Phosphate; enzyme: Phosphatidylglycerophosphatase and protein-tyrosine phosphatase 1 (PTPMT1)
7. PG(i-14:0/i-15:0) + CDP-DG(i-17:0/a-25:0) => Cytidine monophosphate + CL(i-14:0/i-15:0/i-17:0/a-25:0); enzyme: Cardiolipin synthase (CRLS1)

## Linked pathways
Glycolysis via Dihydroxyacetone phosphate

## Proteins
Phosphatidate cytidylyltransferase 2 (CDS2, O95674); Cardiolipin synthase (CRLS1, Q9UJA2); CDP-diacylglycerol--glycerol-3-phosphate 3-phosphatidyltransferase, mitochondrial (PGS1, Q32NB8); Glycerol-3-phosphate acyltransferase 1, mitochondrial (GPAM, Q9HCL2); Glycerol-3-phosphate dehydrogenase [NAD(+)], cytoplasmic (GPD1, P21695); Phosphatidylglycerophosphatase and protein-tyrosine phosphatase 1 (PTPMT1, Q8WUK0); 1-acyl-sn-glycerol-3-phosphate acyltransferase epsilon (AGPAT5, Q9NUQ2)

## Metabolites
CDP-DG(i-14:0/i-15:0); CDP-DG(i-17:0/a-25:0); CL(i-14:0/i-15:0/i-17:0/a-25:0); Coenzyme A; Cytidine monophosphate; Cytidine triphosphate; Dihydroxyacetone phosphate; Glycerol 3-phosphate; Hydrogen Ion; Isopentadecanoyl-CoA; Isotetradecanoyl-CoA; LPA(i-14:0/0:0); NAD; NADH; PA(i-14:0/i-15:0); PG(i-14:0/i-15:0); PGP(i-14:0/i-15:0); Phosphate; Pyrophosphate; Water

## References
PMID 16678169, PMID 21173190, PMID 22409430, PMID 18238778, PMID 16460752, PMID 24549054, PMID 7772607, PMID 14702039, PMID 17974005